Path2Models BMID000000140400: Purine metabolism
Organism: Eubacterium limosum (strain KIST612)
77 reactions and 106 genes.
The model assigns no subsystems; reactions are grouped by the KEGG pathway of their KEGG reaction, so a group may be only a fragment of its pathway. Arrows are two-way because the pipeline did not curate directions.

reaction | equation | compartment | EC | gene rule | PMID
MNXR4545_i: ATP:pyruvate 2-O-phosphotransferase | pyruvate + ATP <-> H(+) + ADP + phosphoenolpyruvate | intracellular | 2.7.1.40 | ELI_3071 or MetaCyc_GH0C_3067_MONOMER | -
MNXR59149_i: GTP:pyruvate 2-O-phosphotransferase | H(+) + pyruvate + GTP <-> H(+) + GDP(2-) + phosphoenolpyruvate | intracellular | 2.7.1.40 | ELI_3071 | -
MNXR55888_i: 2'-Deoxyguanosine 5'-diphosphate:oxidized-thioredoxin 2'-oxidoreductase | thioredoxin + GDP(2-) <-> thioredoxin disulfide + H2O + dGDP | intracellular | 1.17.4.1 | ELI_2057 | -
MNXR55214_i: ATP:dGMP phosphotransferase | dGDP + ADP <-> ATP + dGMP(2-) | intracellular | 2.7.4.12, 2.7.4.8 | ELI_3332 | -
MNXR3894_i: 2'-Deoxyguanosine 5'-triphosphate diphosphohydrolase | H2O + dGTP(3-) <-> H(+) + diphosphate(3-) + dGMP(2-) | intracellular | 3.5.4.25, 3.6.1.-, 3.6.1.19, 3.6.1.23, 3.6.1.55, 3.6.1.56 | ELI_0950 | -
MNXR55597_i: 5-phosphoribosylamine:diphosphate phospho-alpha-D-ribosyltransferase (glutamate-amidating) | H2O + L-glutamine zwitterion + 5-phosphoribosyl diphosphate <-> diphosphate(3-) + 5-phosphonato-D-ribosylaminium(1-) + L-glutamate | intracellular | 2.4.2.14 | ELI_1201 or ELI_2505 or MetaCyc_GH0C_1158_MONOMER or MetaCyc_GH0C_2501_MONOMER | -
MNXR32727_i: Xanthosine-5'-phosphate:L-glutamine amido-ligase (AMP-forming) | H2O + 5'-xanthylate(2-) + ATP + L-glutamine zwitterion <-> 2 H(+) + diphosphate(3-) + GMP(3-) + AMP + L-glutamate | intracellular | 6.3.4.1, 6.3.5.2 | ELI_1127 or ELI_4243 or MetaCyc_GH0C_250_MONOMER or MetaCyc_GH0C_1125_MONOMER or MetaCyc_GH0C_4304_MONOMER | -
MNXR55855_i: 5'-Phosphoribosylformylglycinamide:L-glutamine amido-ligase (ADP-forming) | H2O + ATP + L-glutamine zwitterion + N(2)-formyl-N(1)-(5-phospho-D-ribosyl)glycinamide(2-) <-> H(+) + 2-(Formamido)-N1-(5-prime-phosphoribosyl)acetamidine + ADP + L-glutamate + phosphate | intracellular | 6.3.5.3 | ELI_1197 or MetaCyc_GH0C_1195_MONOMER | -
MNXR55853_i: 2-(Formamido)-N1-(5-phosphoribosyl)acetamidine cyclo-ligase (ADP-forming) | H(+) + ATP + 2-(Formamido)-N1-(5-prime-phosphoribosyl)acetamidine <-> H(+) + 5-amino-1-(5-phosphonato-D-ribosyl)imidazol-3-ium + ADP + phosphate | intracellular | 6.3.3.1 | ELI_1202 or MetaCyc_GH0C_1200_MONOMER | -
MNXR592_i: 1-(5-phospho-D-ribosyl)-5-amino-4-imidazolecarboxylate carboxy-lyase | 2 H(+) + 5-amino-1-(5-phosphonato-D-ribosyl)imidazole-4-carboxylate <-> CO(2) + 5-amino-1-(5-phosphonato-D-ribosyl)imidazol-3-ium | intracellular | 4.1.1.21 | MetaCyc_GH0C_1196_MONOMER | -
MNXR1064_i: ATP:carbamate phosphotransferase | 2 H(+) + carbamoyl phosphate(2-) + ADP <-> CO(2) + NH4(+) + ATP | intracellular | 2.7.2.2 | ELI_2441 | -
MNXR56368_i: R04732 | H(+) + CO(2) + 4-aminoimidazole <-> H(+) + 5-Amino-4-imidazole carboxylate | intracellular | 4.1.1.- | - | -
MNXR56136_i: R04857 | H(+) + H(+) + H2O + 4-ureido-5-imidazole carboxylate <-> CO(2) + NH4(+) + 5-Amino-4-imidazole carboxylate | intracellular | 3.5.3.- | - | -
MNXR2788_i: Xanthosine-5'-phosphate:ammonia ligase (AMP-forming) | 2 H(+) + diphosphate(3-) + GMP(3-) + AMP <-> NH4(+) + 5'-xanthylate(2-) + ATP | intracellular | 6.3.4.1, 6.3.5.2 | ELI_1127 or ELI_4243 or MetaCyc_GH0C_1125_MONOMER or MetaCyc_GH0C_4304_MONOMER | -
MNXR2844_i: Guanine aminohydrolase | H(+) + H2O + guanine <-> NH4(+) + 9H-xanthine | intracellular | 3.5.4.3 | - | -
MNXR56050_i: XMP:pyrophosphate phosphoribosyltransferase | 9H-xanthine + 5-phosphoribosyl diphosphate <-> diphosphate(3-) + 5'-xanthylate(2-) | intracellular | 2.4.2.22, 2.4.2.8 | ELI_3782 or ELI_0814 or MetaCyc_GH0C_813_MONOMER | -
MNXR59150_i: ATP:polynucleotide adenylyltransferase | ATP + A 3'-phosphopolynucleotide <-> diphosphate(3-) + A 3'-phosphopolynucleotide | intracellular | 2.7.7.19, 2.7.7.48, 2.7.7.6 | ELI_3331 or ELI_4006 or ELI_4178 or ELI_4179 | -
MNXR59152_i: polyribonucleotide:phosphate adenylyltransferase | A 3'-phosphopolynucleotide + phosphate <-> A 3'-phosphopolynucleotide + ADP | intracellular | 2.7.7.8 | ELI_2063 | -
MNXR59154_i: polyribonucleotide:phosphate guanylyltransferase | A 3'-phosphopolynucleotide + phosphate <-> GDP(2-) + A 3'-phosphopolynucleotide | intracellular | 2.7.7.8 | ELI_2063 | -
MNXR59156_i: GTP:RNA guanylyltransferase (DNA-directed) | A 3'-phosphopolynucleotide + GTP <-> diphosphate(3-) + A 3'-phosphopolynucleotide | intracellular | 2.7.7.48, 2.7.7.6 | ELI_3331 or ELI_4006 or ELI_4178 or ELI_4179 | -
MNXR14582_i: Deoxyadenosine 5'-triphosphate:DNA deoxynucleotidyltransferase (DNA-directed) | diphosphate(3-) + DNA <-> dATP + DNA | intracellular | 2.7.7.7 | ELI_0005 or ELI_0793 or ELI_0933 or ELI_1573 or ELI_3073 or ELI_3148 or ELI_3495 or ELI_4564 | -
MNXR4645_i: 2'-Deoxyadenosine 5'-triphosphate:oxydized-thioredoxin 2'-oxidoreductase | thioredoxin + ATP <-> thioredoxin disulfide + H2O + dATP | intracellular | 1.17.4.2 | ELI_3633 | -
MNXR59224_i: dATP:pyruvate 2-O-phosphotransferase | pyruvate + dATP <-> H(+) + dADP + phosphoenolpyruvate | intracellular | 2.7.1.40 | ELI_3071 | -
MNXR55886_i: 2'-Deoxyadenosine 5'-diphosphate:oxidized-thioredoxin 2'-oxidoreductase | thioredoxin + ADP <-> thioredoxin disulfide + H2O + dADP | intracellular | 1.17.4.1 | ELI_2057 | -
MNXR55198_i: ATP:dAMP phosphotransferase | dADP + ADP <-> ATP + dAMP | intracellular | 2.7.4.11, 2.7.4.3 | ELI_4014 | -
MNXR55765_i: ATP:dADP phosphotransferase | ATP + dADP <-> dATP + ADP | intracellular | 2.7.4.6 | ELI_3071 | -
MNXR4647_i: 2'-Deoxyguanosine 5'-triphosphate:oxydized-thioredoxin 2'-oxidoreductase | thioredoxin + GTP <-> thioredoxin disulfide + H2O + dGTP(3-) | intracellular | 1.17.4.2 | ELI_3633 | -
MNXR14583_i: Deoxyguanosine 5'-triphosphate:DNA deoxynucleotidyltransferase (DNA-directed) | diphosphate(3-) + DNA <-> dGTP(3-) + DNA | intracellular | 2.7.7.7 | ELI_0005 or ELI_0793 or ELI_0933 or ELI_1573 or ELI_3073 or ELI_3148 or ELI_3495 or ELI_4564 | -
MNXR3905_i: dGTP triphosphohydrolase | H2O + dGTP(3-) <-> H(+) + triphosphate(4-) + 2'-deoxyguanosine | intracellular | 3.1.5.1 | ELI_0127 or MetaCyc_GH0C_127_MONOMER | -
MNXR59293_i: dGTP:pyruvate 2-O-phosphotransferase | pyruvate + dGTP(3-) <-> H(+) + dGDP + phosphoenolpyruvate | intracellular | 2.7.1.40 | ELI_3071 | -
MNXR55762_i: ATP:dGDP phosphotransferase | H(+) + ATP + dGDP <-> dGTP(3-) + ADP | intracellular | 2.7.4.6 | ELI_3071 | -
MNXR54984_i: AMP:diphosphate phospho-D-ribosyltransferase | adenine + 5-phosphoribosyl diphosphate <-> diphosphate(3-) + AMP | intracellular | 2.4.2.7, 2.4.2.8 | ELI_3517 or MetaCyc_GH0C_3581_MONOMER | -
MNXR55640_i: IMP:diphosphate phospho-D-ribosyltransferase | hypoxanthine + 5-phosphoribosyl diphosphate <-> diphosphate(3-) + IMP(2-) | intracellular | 2.4.2.8 | ELI_3782 or MetaCyc_GH0C_813_MONOMER or MetaCyc_GH0C_3845_MONOMER | -
MNXR54990_i: IMP:L-aspartate ligase (GDP-forming) | H(+) + IMP(2-) + L-aspartate(1-) + GTP <-> 2 H(+) + GDP(2-) + N(6)-(1,2-dicarboxylatoethyl)-AMP(4-) + phosphate | intracellular | 6.3.4.4 | ELI_3887 or MetaCyc_GH0C_3948_MONOMER | -
MNXR514_i: N6-(1,2-dicarboxyethyl)AMP AMP-lyase (fumarate-forming) | AMP + fumarate(2-) <-> N(6)-(1,2-dicarboxylatoethyl)-AMP(4-) | intracellular | 4.3.2.2 | ELI_1219 or MetaCyc_GH0C_1217_MONOMER | -
MNXR55568_i: ATP:GMP phosphotransferase | H(+) + GMP(3-) + ATP <-> GDP(2-) + ADP | intracellular | 2.7.4.8 | ELI_3332 or MetaCyc_GH0C_3397_MONOMER | -
MNXR55757_i: ATP:GDP phosphotransferase | H(+) + GTP + ADP <-> ATP + GDP(2-) | intracellular | 2.7.4.6, 2.7.4.8 | ELI_3071 | -
MNXR55786_i: GTP phosphohydrolase | H(+) + H2O + GTP <-> H(+) + GDP(2-) + phosphate | intracellular | 3.6.1.15, 3.6.1.3, 3.6.1.5, 3.6.5.-, 3.6.5.1, 3.6.5.2, 3.6.5.3, 3.6.5.4, 3.6.5.5, 3.6.5.6, 3.6.5.n1 | MetaCyc_GH0C_1450_MONOMER or MetaCyc_GH0C_3387_MONOMER or MetaCyc_GH0C_3995_MONOMER | -
MNXR55843_i: guanosine-3',5'-bis(diphosphate) 3'-diphosphohydrolase | H(+) + guanosine 3',5'-bis(diphosphate) + H2O <-> diphosphate(3-) + GDP(2-) | intracellular | 3.1.7.2 | MetaCyc_GH0C_3580_MONOMER | -
MNXR55611_i: GMP:diphosphate 5-phospho-alpha-D-ribosyltransferase | guanine + 5-phosphoribosyl diphosphate <-> diphosphate(3-) + GMP(3-) | intracellular | 2.4.2.22, 2.4.2.7, 2.4.2.8 | ELI_3782 or ELI_0814 or ELI_3517 or MetaCyc_GH0C_813_MONOMER or MetaCyc_GH0C_3845_MONOMER | -
MNXR3897_i: GTP diphosphohydrolase (diphosphate-forming) | H2O + GTP <-> H(+) + diphosphate(3-) + GMP(3-) | intracellular | 3.5.4.25, 3.6.1.19, 3.6.1.55, 3.6.1.8, 3.6.1.9 | ELI_0950 | -
MNXR3882_i: Guanosine 5'-monophosphate phosphohydrolase | guanosine + phosphate <-> GMP(3-) + H2O | intracellular | 3.1.3.1, 3.1.3.2, 3.1.3.25, 3.1.3.31, 3.1.3.5, 3.1.3.6, 3.6.1.11 | MetaCyc_GH0C_848_MONOMER or MetaCyc_GH0C_1165_MONOMER or MetaCyc_GH0C_1232_MONOMER or MetaCyc_GH0C_1241_MONOMER or MetaCyc_GH0C_3339_MONOMER | -
MNXR3904_i: Inosine 5'-triphosphate pyrophosphohydrolase | H2O + ITP(3-) <-> H(+) + diphosphate(3-) + IMP(2-) | intracellular | 3.6.1.-, 3.6.1.19, 3.6.1.8 | ELI_0950 | -
MNXR3100_i: IMP:NAD+ oxidoreductase | H(+) + NADH(2-) + 5'-xanthylate(2-) <-> IMP(2-) + H2O + NAD(+) | intracellular | 1.1.1.205 | ELI_1158 or MetaCyc_GH0C_1156_MONOMER | -
MNXR3099_i: IMP 1,2-hydrolase (decyclizing) | IMP(2-) + H2O <-> 5-formamido-1-(5-phospho-D-ribosyl)imidazole-4-carboxamide(2-) | intracellular | 2.1.2.3, 3.5.4.10 | ELI_1204 or ELI_1714 or MetaCyc_GH0C_1202_MONOMER | -
MNXR588_i: 10-Formyltetrahydrofolate:5'-phosphoribosyl-5-amino-4-imidazolecarboxamide formyltransferase | 10-formyltetrahydrofolate(2-) + 5-amino-1-(5-phospho-D-ribosyl)imidazole-4-carboxamide(2-) <-> 5-formamido-1-(5-phospho-D-ribosyl)imidazole-4-carboxamide(2-) + (6S)-5,6,7,8-tetrahydrofolate | intracellular | 2.1.2.3 | ELI_1204 or ELI_1714 or ELI_0372 or ELI_1203 or MetaCyc_GH0C_1202_MONOMER | -
MNXR589_i: 5-formaminoimidazole-4-carboxamide-1-beta-D-ribofuranosyl 5'-monophosphate synthetase | ATP + 5-amino-1-(5-phospho-D-ribosyl)imidazole-4-carboxamide(2-) + formate <-> 5-formamido-1-(5-phospho-D-ribosyl)imidazole-4-carboxamide(2-) + ADP + phosphate | intracellular | 6.3.4.- | ELI_1204 or ELI_1714 | -
MNXR2551_i: 10-Formyltetrahydrofolate:5'-phosphoribosylglycinamide formyltransferase | H(+) + N(2)-formyl-N(1)-(5-phospho-D-ribosyl)glycinamide(2-) + (6S)-5,6,7,8-tetrahydrofolate <-> 10-formyltetrahydrofolate(2-) + N(1)-(5-phospho-D-ribosyl)glycinamide(1-) | intracellular | 2.1.2.2 | ELI_1203 or ELI_0372 or ELI_1204 or ELI_1714 | -
MNXR4421_i: 5-Phospho-D-ribosylamine:glycine ligase (ADP-forming) | H(+) + N(1)-(5-phospho-D-ribosyl)glycinamide(1-) + ADP + phosphate <-> glycine + ATP + 5-phosphonato-D-ribosylaminium(1-) | intracellular | 6.3.4.13 | ELI_1205 or MetaCyc_GH0C_1203_MONOMER | -
MNXR6198_i: 5-Formiminotetrahydrofolate:glycine N-formiminotransferase | glycine + 5-formimidoyltetrahydrofolate(2-) <-> N-formimidoylglycine zwitterion + (6S)-5,6,7,8-tetrahydrofolate | intracellular | 2.1.2.4 | MetaCyc_GH0C_4183_MONOMER | -
MNXR56494_i: 5'-Inosinate phosphoribohydrolase | hypoxanthine + D-ribose 5-phosphate <-> IMP(2-) + H2O | intracellular | 3.2.2.12 | ELI_3782 | -
MNXR3873_i: Inosine 5'-monophosphate phosphohydrolase | inosine + phosphate <-> IMP(2-) + H2O | intracellular | 3.1.3.1, 3.1.3.31, 3.1.3.5 | MetaCyc_GH0C_848_MONOMER or MetaCyc_GH0C_1165_MONOMER or MetaCyc_GH0C_1232_MONOMER or MetaCyc_GH0C_1241_MONOMER or MetaCyc_GH0C_3339_MONOMER | -
MNXR3896_i: XTP pyrophosphohydrolase | H(+) + diphosphate(3-) + 5'-xanthylate(2-) <-> XTP(3-) + H2O | intracellular | 3.6.1.-, 3.6.1.19 | ELI_0950 | -
MNXR55792_i: 2'-Deoxyinosine-5'-triphosphate pyrophosphohydrolase | dITP + H2O <-> H(+) + diphosphate(3-) + dIMP | intracellular | 3.6.1.-, 3.6.1.19 | ELI_0950 | -
MNXR54985_i: 1-(5'-Phosphoribosyl)-5-amino-4-imidazolecarboxamide:pyrophosphate phosphoribosyltransferase | 5-phosphoribosyl diphosphate + 5-amino-4-imidazolecarboxyamide <-> diphosphate(3-) + 5-amino-1-(5-phospho-D-ribosyl)imidazole-4-carboxamide(2-) | intracellular | 2.4.2.7 | ELI_3517 | -
MNXR515_i: 1-(5'-Phosphoribosyl)-5-amino-4-(N-succinocarboxamide)-imidazole AMP-lyase | (2S)-2-[5-amino-1-(5-O-phosphonato-beta-D-ribosyl)imidazole-4-carboxamido]succinate <-> 5-amino-1-(5-phospho-D-ribosyl)imidazole-4-carboxamide(2-) + fumarate(2-) | intracellular | 4.3.2.2 | ELI_1219 or MetaCyc_GH0C_1217_MONOMER | -
MNXR4764_i: ATP:sulfate adenylyltransferase | H(+) + ATP + sulfate <-> diphosphate(3-) + adenosine 5'-phosphosulfate | intracellular | 2.7.7.4 | - | -
MNXR3872_i: Xanthosine 5'-phosphate phosphohydrolase | H2O + 5'-xanthylate(2-) <-> xanthosine + phosphate | intracellular | 3.1.3.5 | MetaCyc_GH0C_848_MONOMER or MetaCyc_GH0C_1165_MONOMER or MetaCyc_GH0C_1232_MONOMER or MetaCyc_GH0C_1241_MONOMER or MetaCyc_GH0C_3339_MONOMER | -
MNXR56361_i: Xanthosine ribohydrolase | H2O + xanthosine <-> 9H-xanthine + beta-D-ribose | intracellular | 3.2.2.1 | ELI_2205 | -
MNXR56080_i: Adenosine ribohydrolase | H2O + adenosine <-> adenine + beta-D-ribose | intracellular | 3.2.2.1, 3.2.2.7, 3.2.2.8 | ELI_2205 | -
MNXR56144_i: Inosine ribohydrolase | H2O + inosine <-> hypoxanthine + beta-D-ribose | intracellular | 3.2.2.1, 3.2.2.2, 3.2.2.8 | ELI_2205 | -
MNXR56161_i: Guanosine ribohydrolase | H2O + guanosine <-> guanine + beta-D-ribose | intracellular | 3.2.2.1, 3.2.2.2, 3.2.2.8 | ELI_2205 | -
MNXR4524_i: guanosine:phosphate alpha-D-ribosyltransferase | guanine + alpha-D-ribose 1-phosphate(2-) <-> guanosine + phosphate | intracellular | 2.4.2.1, 2.4.2.15 | - | -
MNXR4522_i: Adenosine:phosphate alpha-D-ribosyltransferase | adenosine + phosphate <-> adenine + alpha-D-ribose 1-phosphate(2-) | intracellular | 2.4.2.1, 2.4.2.28 | ELI_2205 | -
MNXR55844_i: D-Ribose 1,5-phosphomutase | alpha-D-ribose 1-phosphate(2-) <-> D-ribose 5-phosphate | intracellular | 5.4.2.2, 5.4.2.7 | ELI_4121 | -
MNXR55861_i: ATP:D-ribose-5-phosphate diphosphotransferase | H(+) + AMP + 5-phosphoribosyl diphosphate <-> ATP + D-ribose 5-phosphate | intracellular | 2.7.6.1 | ELI_3798 or MetaCyc_GH0C_3861_MONOMER | -
MNXR54983_i: ADP-ribose ribophosphohydrolase | H2O + ADP-D-ribose <-> 2 H(+) + AMP + D-ribose 5-phosphate | intracellular | 3.6.1.-, 3.6.1.13, 3.6.1.21, 3.6.1.53 | ELI_0246 or ELI_2519 or MetaCyc_GH0C_1536_MONOMER | -
MNXR4528_i: Xanthosine:orthophosphate ribosyltransferase | 9H-xanthine + alpha-D-ribose 1-phosphate(2-) <-> xanthosine + phosphate | intracellular | 2.4.2.-, 2.4.2.1 | - | -
MNXR56288_i: R02141 | H(+) + 4-ureido-5-imidazole carboxylate <-> 9H-xanthine + H2O | intracellular | 3.5.2.- | - | -
MNXR4425_i: 1-(5-Phosphoribosyl)-5-amino-4-carboxyimidazole:L-aspartate ligase (ADP-forming) | H(+) + (2S)-2-[5-amino-1-(5-O-phosphonato-beta-D-ribosyl)imidazole-4-carboxamido]succinate + ADP + phosphate <-> ATP + L-aspartate(1-) + 5-amino-1-(5-phosphonato-D-ribosyl)imidazole-4-carboxylate | intracellular | 6.3.2.6 | ELI_1199 or MetaCyc_GH0C_1197_MONOMER | -
MNXR591_i: 5-carboxyamino-1-(5-phospho-D-ribosyl)imidazole carboxymutase | 5-amino-1-(5-phosphonato-D-ribosyl)imidazole-4-carboxylate <-> 5-carboxylatoamino-1-(5-O-phosphonato-D-ribosyl)imidazole(3-) | intracellular | 5.4.99.18 | ELI_1198 | -
MNXR479_i: ATP:AMP phosphotransferase | AMP + ATP <-> 2 ADP | intracellular | 2.7.4.3 | ELI_4014 or MetaCyc_GH0C_4075_MONOMER | -
MNXR55609_i: guanosine 3'-diphosphate 5'-triphosphate 5'-phosphohydrolase | 2 H(+) + guanosine 3',5'-bis(diphosphate) + phosphate <-> H(+) + guanosine 3'-diphosphate 5'-triphosphate + H2O | intracellular | 3.6.1.11, 3.6.1.40 | ELI_3789 or ELI_4313 or ELI_4316 or MetaCyc_GH0C_4373_MONOMER | -
MNXR55610_i: ATP:GTP 3'-diphosphotransferase | H(+) + AMP + guanosine 3'-diphosphate 5'-triphosphate <-> ATP + GTP | intracellular | 2.7.6.5 | ELI_3516 or ELI_3702 or MetaCyc_GH0C_3580_MONOMER | -
MNXR892_i: ATP phosphohydrolase | H2O + ATP <-> H(+) + ADP + phosphate | intracellular | 3.6.3.6 | ELI_2184 or ELI_2185 or ELI_2186 or ELI_2187 or ELI_2188 or ELI_2189 or ELI_2190 or ELI_2191 or ELI_2192 or ELI_2416 or ELI_2417 or ELI_2418 or ELI_2419 or ELI_2420 or ELI_2421 or ELI_2422 or ELI_2423 or MetaCyc_GH0C_4640_MONOMER or MetaCyc_GH0C_257_MONOMER or MetaCyc_GH0C_2479_MONOMER or MetaCyc_GH0C_2594_MONOMER or MetaCyc_GH0C_4124_MONOMER | -
MNXR883_i: ATP:ADP phosphatransferase | ATP + ADP <-> ATP + ADP | intracellular | 2.4.2.12, 2.7.4.6, 3.6.4.10 | ELI_3071 | -
MNXR3880_i: Adenosine 5'-monophosphate phosphohydrolase | adenosine + phosphate <-> AMP + H2O | intracellular | 3.1.3.1, 3.1.3.2, 3.1.3.31, 3.1.3.5, 3.1.3.6, 3.6.1.11, 3.6.1.5, 3.6.1.9 | MetaCyc_GH0C_848_MONOMER or MetaCyc_GH0C_1165_MONOMER or MetaCyc_GH0C_1232_MONOMER or MetaCyc_GH0C_1241_MONOMER or MetaCyc_GH0C_3339_MONOMER | -

Genes: ELI_3071, MetaCyc_GH0C_3067_MONOMER, ELI_3798, MetaCyc_GH0C_3861_MONOMER, ELI_4121, ELI_2057, ELI_1201, ELI_2505, MetaCyc_GH0C_1158_MONOMER, MetaCyc_GH0C_2501_MONOMER, ELI_1205, MetaCyc_GH0C_1203_MONOMER, ELI_1203, ELI_0372, ELI_1204, ELI_1714, ELI_1202, MetaCyc_GH0C_1200_MONOMER, MetaCyc_GH0C_1202_MONOMER, ELI_1219, MetaCyc_GH0C_1217_MONOMER, ELI_1199, MetaCyc_GH0C_1197_MONOMER, ELI_2063, ELI_3331, ELI_4006, ELI_4178, ELI_4179, ELI_3633, ELI_0005, ELI_0793, ELI_0933, ELI_1573, ELI_3073, ELI_3148, ELI_3495, ELI_4564, ELI_4014, MetaCyc_GH0C_4075_MONOMER, ELI_3887, MetaCyc_GH0C_3948_MONOMER, ELI_3517, MetaCyc_GH0C_3581_MONOMER, ELI_2205, ELI_1158, MetaCyc_GH0C_1156_MONOMER, ELI_1127, ELI_4243, MetaCyc_GH0C_1125_MONOMER, MetaCyc_GH0C_4304_MONOMER, MetaCyc_GH0C_250_MONOMER, ELI_3782, MetaCyc_GH0C_813_MONOMER, MetaCyc_GH0C_3845_MONOMER, ELI_0814, ELI_3332, MetaCyc_GH0C_3397_MONOMER, ELI_3789, ELI_4313, ELI_4316, MetaCyc_GH0C_4373_MONOMER, ELI_3516, ELI_3702, MetaCyc_GH0C_3580_MONOMER, ELI_1197, MetaCyc_GH0C_1195_MONOMER, ELI_0950, ELI_0127, MetaCyc_GH0C_127_MONOMER, ELI_0246, ELI_2519, MetaCyc_GH0C_1536_MONOMER, ELI_2441, ELI_1198, ELI_2184, ELI_2185, ELI_2186, ELI_2187, ELI_2188, ELI_2189, ELI_2190, ELI_2191, ELI_2192, ELI_2416, ELI_2417, ELI_2418, ELI_2419, ELI_2420, ELI_2421, ELI_2422, ELI_2423, MetaCyc_GH0C_4640_MONOMER, MetaCyc_GH0C_257_MONOMER, MetaCyc_GH0C_2479_MONOMER, MetaCyc_GH0C_2594_MONOMER, MetaCyc_GH0C_4124_MONOMER, MetaCyc_GH0C_4183_MONOMER, MetaCyc_GH0C_848_MONOMER, MetaCyc_GH0C_1165_MONOMER, MetaCyc_GH0C_1232_MONOMER, MetaCyc_GH0C_1241_MONOMER, MetaCyc_GH0C_3339_MONOMER, MetaCyc_GH0C_1450_MONOMER, MetaCyc_GH0C_3387_MONOMER, MetaCyc_GH0C_3995_MONOMER, MetaCyc_GH0C_1196_MONOMER